Glyoxylate and dicarboxylate metabolism in Porphyromonas gingivalis AJW4
Subsystem of 1403336.3 (emmamglass/PATHGENN), a genome-scale metabolic model of Porphyromonas gingivalis AJW4. It holds 5 reactions and 10 genes.
The model file names no subsystems; reactions are grouped by the subsystem or pathway that their identifiers have in BiGG, VMH, KEGG or MetaCyc, so a group may be only a fragment of its pathway.
Gene identifiers with a prefix, such as pgn:PGN_1094, appear to be sequence matches in KEGG and can belong to other species.

1. Aminomethyltransferase, EC 1.4.4.2, 1.8.1.4, 2.1.2.10
   Glycine + NAD + Tetrahydrofolate <-> 5-10-Methylenetetrahydrofolate + NADH + CO2 + NH3  (cytosol)
   Genes: pgn:PGN_1094 or pgi:PG_0950 or pgi:PG_1559 or pgi:PG_0802

2. Glycolate dehydrogenase (NAD), EC 1.1.1.26, 1.1.1.29, 1.1.99.14
   Glycolate + NAD <-> NADH + Glyoxalate + H+  (cytosol)
   Genes: pgi:PG_2171 or pgn:PGN_0936

3. (S)-2-Hydroxy-Acid Oxidase, EC 1.1.3.15
   O2 + Glycolate -> H2O2 + Glyoxalate  (cytosol)
   Genes: bbev:BBEV_1184 or saci:Sinac_1445

4. (2S)-ethylmalonyl-CoA epimerase, EC 5.1.99.1
   Ethylmalonyl-CoA <-> (2R)-ethylmalonyl-CoA  (cytosol)
   Genes: pgi:PG_1613

5. Nad+ Oxidoreductase, EC 1.17.1.9, 1.2.1.2
   NAD + Formate -> NADH + CO2  (cytosol)
   Genes: tos:Theos_1375